One subsystem of v4.1.2 (Halion1/dFBA-Y.lipo), a genome-scale metabolic model of Yarrowia lipolytica: 68 reactions and 49 genes.

1. 3-methyl-2-oxobutanoate decarboxylase, EC 4.1.1.-, 4.1.1.1, 4.1.1.43, 4.1.1.74
   3-methyl-2-oxobutanoate + H+ → CO2 + isobutyraldehyde  (cytoplasm)
   Genes: YALI0D06930g or YALI0D10131g
   Evidence: PMID 12902239

2. aldehyde dehydrogenase (isobutyl alcohol, NAD), EC 1.1.1.-, 1.1.1.1, 1.1.1.284
   H+ + isobutyraldehyde + NADH → isobutanol + NAD  (cytoplasm)
   Genes: YALI0A15147g or YALI0A16379g or YALI0D25630g or YALI0E07766g or YALI0E17787g or YALI0F09603g
   Evidence: PMID 12702265
   Note: Reaction included due to orthology with S. cerevisiae gene, added by getModelFromHomology

3. 3-methyl-2-oxopentanoate decarboxylase, EC 4.1.1.-, 4.1.1.1, 4.1.1.43, 4.1.1.74
   (S)-3-methyl-2-oxopentanoate + H+ → 2-methylbutanal + CO2  (cytoplasm)
   Genes: YALI0D06930g or YALI0D10131g
   Evidence: PMID 12902239

4. aldehyde dehydrogenase (2-methylbutanol, NAD), EC 1.1.1.-, 1.1.1.1, 1.1.1.284
   2-methylbutanal + H+ + NADH → 2-methylbutanol + NAD  (cytoplasm)
   Genes: YALI0A15147g or YALI0A16379g or YALI0D25630g or YALI0E07766g or YALI0E17787g or YALI0F09603g
   Evidence: PMID 12702265
   Note: Reaction included due to orthology with S. cerevisiae gene, added by getModelFromHomology

5. aldehyde dehydrogenase (2-methylbutanol, NADP), EC 1.1.1.-, 1.1.1.2
   2-methylbutanal + H+ + NADPH → 2-methylbutanol + NADP(+)  (cytoplasm)
   Genes: YALI0A15906g or YALI0B07117g or YALI0B21780g or YALI0C09119g or YALI0C13508g or YALI0D04092g or YALI0E18348g or YALI0F06974g or YALI0F18590g
   Evidence: PMID 12210903, 12423374
   Note: Reaction included due to bidirectional BLAST with S. cerevisiae gene, added by getModelFromHomology

6. aldehyde dehydrogenase (acetaldehyde, NADP), EC 1.2.1.4
   acetaldehyde + H2O + NADP(+) → acetate + 2 H+ + NADPH  (cytoplasm)
   Genes: YALI0C03025g or YALI0D07942g or YALI0E00264g or YALI0F04444g
   Evidence: PMID 15256563
   Note: Reaction included due to orthology with S. cerevisiae gene, added by getModelFromHomology

7. acetyl-CoA synthetase, EC 6.2.1.1
   acetate + ATP + CoA → acetyl-CoA + AMP + diphosphate  (cytoplasm)
   Genes: YALI0F05962g
   Evidence: PMID 8910545
   Note: Reaction included due to bidirectional BLAST with S. cerevisiae gene, added by getModelFromHomology

8. aldehyde dehydrogenase (indole-3-acetaldehyde, NADP), EC 1.2.1.4
   H2O + indol-3-ylacetaldehyde + NADP(+) → 2 H+ + indole-3-acetate + NADPH  (cytoplasm)
   Genes: YALI0C03025g or YALI0D07942g or YALI0E00264g or YALI0F04444g
   Note: Reaction included due to orthology with S. cerevisiae gene, added by getModelFromHomology

9. 4-methyl-2-oxopentanoate decarboxylase, EC 4.1.1.-
   4-methyl-2-oxopentanoate + H+ → 3-methylbutanal + CO2  (cytoplasm)
   Genes: YALI0D10131g
   Evidence: PMID 12902239
   Note: Reaction included due to bidirectional BLAST with S. cerevisiae gene, added by getModelFromHomology

10. aldehyde dehydrogenase (isoamyl alcohol, NAD), EC 1.1.1.-, 1.1.1.1, 1.1.1.284
   3-methylbutanal + H+ + NADH → isoamylol + NAD  (cytoplasm)
   Genes: YALI0A15147g or YALI0A16379g or YALI0D25630g or YALI0E07766g or YALI0E17787g or YALI0F09603g
   Evidence: PMID 12702265
   Note: Reaction included due to orthology with S. cerevisiae gene, added by getModelFromHomology

11. acetyl-CoA synthetase nuclear, EC 6.2.1.1
   ATP + CoA + acetate → acetyl-CoA + AMP + diphosphate  (nucleus)
   Genes: YALI0F05962g
   Evidence: PMID 16857587
   Note: Reaction included due to bidirectional BLAST with S. cerevisiae gene, added by getModelFromHomology

12. mitochondrial alcohol dehydrogenase, EC 1.1.1.1
   acetaldehyde + H+ + NADH → ethanol + NAD  (mitochondrion)
   Genes: YALI0A15147g or YALI0A16379g or YALI0D25630g or YALI0E07766g or YALI0E17787g
   Evidence: PMID 12499363
   Note: Reaction included due to orthology with S. cerevisiae gene, added by getModelFromHomology

13. aldehyde dehydrogenase (2-methylbutanol, NAD), EC 1.1.1.1
   2-methylbutanal + H+ + NADH → 2-methylbutanol + NAD  (mitochondrion)
   Genes: YALI0A15147g or YALI0A16379g or YALI0D25630g or YALI0E07766g or YALI0E17787g
   Evidence: PMID 12499363
   Note: Reaction included due to orthology with S. cerevisiae gene, added by getModelFromHomology

14. aldehyde dehydrogenase (2-phenylethanol, NAD), EC 1.1.1.-, 1.1.1.1, 1.1.1.284
   H+ + NADH + phenylacetaldehyde → 2-phenylethanol + NAD  (cytoplasm)
   Genes: YALI0A15147g or YALI0A16379g or YALI0D25630g or YALI0E07766g or YALI0E17787g or YALI0F09603g
   Evidence: PMID 12702265
   Note: Reaction included due to orthology with S. cerevisiae gene, added by getModelFromHomology

15. aldehyde dehydrogenase (2-phenylethanol, NAD), EC 1.1.1.1
   H+ + NADH + phenylacetaldehyde → 2-phenylethanol + NAD  (mitochondrion)
   Genes: YALI0A15147g or YALI0A16379g or YALI0D25630g or YALI0E07766g or YALI0E17787g
   Evidence: PMID 12499363
   Note: Reaction included due to orthology with S. cerevisiae gene, added by getModelFromHomology

16. aldehyde dehydrogenase (3-aminopropanal, NAD), EC 1.2.1.3
   H2O + NAD + 3-aminopropanal → beta-alanine + 2 H+ + NADH  (cytoplasm)
   Genes: YALI0C03025g or YALI0D07942g or YALI0E00264g or YALI0F04444g
   Evidence: PMID 12586697
   Note: Reaction included due to bidirectional BLAST with S. cerevisiae gene, added by getModelFromHomology

17. aldehyde dehydrogenase (acetylaldehyde, NAD), EC 1.2.1.5
   acetaldehyde + H2O + NAD → acetate + 2 H+ + NADH  (mitochondrion)
   Genes: YALI0C03025g or YALI0D07942g or YALI0E00264g or YALI0F04444g
   Evidence: PMID 15256563
   Note: Reaction included due to orthology with S. cerevisiae gene, added by getModelFromHomology

18. acetyl-CoA synthetase, EC 6.2.1.1
   acetate + ATP + CoA → acetyl-CoA + AMP + diphosphate  (mitochondrion)
   Genes: YALI0F05962g
   Note: Reaction included due to bidirectional BLAST with S. cerevisiae gene, added by getModelFromHomology

19. aldehyde dehydrogenase (acetylaldehyde, NADP), EC 1.2.1.5
   acetaldehyde + H2O + NADP(+) → acetate + 2 H+ + NADPH  (mitochondrion)
   Genes: YALI0C03025g or YALI0D07942g or YALI0E00264g or YALI0F04444g
   Evidence: PMID 15256563
   Note: Reaction included due to orthology with S. cerevisiae gene, added by getModelFromHomology

20. aldehyde dehydrogenase (indole-3-acetaldehyde, NAD), EC 1.2.1.5
   H2O + indol-3-ylacetaldehyde + NAD → 2 H+ + indole-3-acetate + NADH  (mitochondrion)
   Genes: YALI0C03025g or YALI0D07942g or YALI0E00264g or YALI0F04444g
   Note: Reaction included due to orthology with S. cerevisiae gene, added by getModelFromHomology

21. aldehyde dehydrogenase (indole-3-acetaldehyde, NADP), EC 1.2.1.5
   H2O + indol-3-ylacetaldehyde + NADP(+) → 2 H+ + indole-3-acetate + NADPH  (mitochondrion)
   Genes: YALI0C03025g or YALI0D07942g or YALI0E00264g or YALI0F04444g
   Evidence: PMID 9675847
   Note: Reaction included due to orthology with S. cerevisiae gene, added by getModelFromHomology

22. aldehyde dehydrogenase (isoamyl alcohol, NAD), EC 1.1.1.1
   3-methylbutanal + H+ + NADH → isoamylol + NAD  (mitochondrion)
   Genes: YALI0A15147g or YALI0A16379g or YALI0D25630g or YALI0E07766g or YALI0E17787g
   Evidence: PMID 12499363
   Note: Reaction included due to orthology with S. cerevisiae gene, added by getModelFromHomology

23. aldehyde dehydrogenase (isobutyl alcohol, NAD), EC 1.1.1.1
   H+ + isobutyraldehyde + NADH → isobutanol + NAD  (mitochondrion)
   Genes: YALI0A15147g or YALI0A16379g or YALI0D25630g or YALI0E07766g or YALI0E17787g
   Evidence: PMID 12499363
   Note: Reaction included due to orthology with S. cerevisiae gene, added by getModelFromHomology

24. aldehyde dehydrogenase (phenylacetaldehyde, NAD), EC 1.2.1.3
   H2O + NAD + phenylacetaldehyde → 2 H+ + NADH + phenylacetic acid  (cytoplasm)
   Genes: YALI0C03025g or YALI0D07942g or YALI0E00264g or YALI0F04444g
   Evidence: PMID 8801420
   Note: Reaction included due to bidirectional BLAST with S. cerevisiae gene, added by getModelFromHomology

25. aldehyde dehydrogenase (tryptophol, NAD), EC 1.1.1.1
   H+ + indol-3-ylacetaldehyde + NADH → NAD + tryptophol  (mitochondrion)
   Genes: YALI0A15147g or YALI0A16379g or YALI0D25630g or YALI0E07766g or YALI0E17787g
   Evidence: PMID 12499363
   Note: Reaction included due to orthology with S. cerevisiae gene, added by getModelFromHomology

26. Aminobutyraldehyde dehydrogenase, EC 1.2.1.5
   4-aminobutanal + H2O + NAD → gamma-aminobutyrate + 2 H+ + NADH  (mitochondrion)
   Genes: YALI0C03025g or YALI0D07942g or YALI0E00264g or YALI0F04444g

27. D-fructose 1-phosphate D-glyceraldehyde-3-phosphate-lyase, EC 4.1.2.13
   D-fructose 1-phosphate ⇌ D-glyceraldehyde + dihydroxyacetone phosphate  (cytoplasm)
   Genes: YALI0E26004g
   Note: Reaction included due to orthology and bidirectional BLAST with S. cerevisiae gene, added by getModelFromHomology

28. fructose-bisphosphate aldolase, EC 4.1.2.13
   D-fructose 1,6-bisphosphate ⇌ dihydroxyacetone phosphate + glyceraldehyde 3-phosphate  (cytoplasm)
   Genes: YALI0E26004g
   Evidence: PMID 8435847
   Note: Reaction included due to orthology and bidirectional BLAST with S. cerevisiae gene, added by getModelFromHomology

29. sedoheptulose 1,7-bisphosphate D-glyceraldehyde-3-phosphate-lyase, EC 4.1.2.13
   sedoheptulose 1,7-bisphosphate ⇌ D-erythrose 4-phosphate + dihydroxyacetone phosphate  (cytoplasm)
   Genes: YALI0E26004g
   Note: Reaction included due to orthology and bidirectional BLAST with S. cerevisiae gene, added by getModelFromHomology

30. triose-phosphate isomerase, EC 5.3.1.1
   dihydroxyacetone phosphate ⇌ glyceraldehyde 3-phosphate  (cytoplasm)
   Genes: YALI0F05214g
   Evidence: PMID 6759603
   Note: Reaction included due to orthology and bidirectional BLAST with S. cerevisiae gene, added by getModelFromHomology

31. glyceraldehyde-3-phosphate dehydrogenase, EC 1.2.1.12
   glyceraldehyde 3-phosphate + NAD + phosphate ⇌ 1,3-bisphospho-D-glycerate + H+ + NADH  (cytoplasm)
   Genes: YALI0C06369g
   Evidence: PMID 3905788
   Note: Reaction included due to orthology and bidirectional BLAST with S. cerevisiae gene, added by getModelFromHomology

32. diphosphoglyceromutase, EC 5.4.2.11
   1,3-bisphospho-D-glycerate ⇌ 2,3-bisphospho-D-glyceric acid + H+  (cytoplasm)
   Genes: YALI0B02728g
   Evidence: PMID 6313356
   Note: Reaction included due to orthology and bidirectional BLAST with S. cerevisiae gene, added by getModelFromHomology

33. phosphoglycerate kinase, EC 2.7.2.3
   1,3-bisphospho-D-glycerate + ADP ⇌ 3-phosphoglycerate + ATP  (cytoplasm)
   Genes: YALI0D12400g
   Evidence: PMID 6347186
   Note: Reaction included due to bidirectional BLAST with S. cerevisiae gene, added by getModelFromHomology

34. phosphoglycerate mutase, EC 5.4.2.11
   3-phosphoglycerate ⇌ 2-phospho-D-glyceric acid  (cytoplasm)
   Genes: YALI0B02728g
   Evidence: PMID 3033435
   Note: Reaction included due to orthology and bidirectional BLAST with S. cerevisiae gene, added by getModelFromHomology

35. enolase, EC 4.2.1.11
   2-phospho-D-glyceric acid ⇌ H2O + phosphoenolpyruvate  (cytoplasm)
   Genes: YALI0F16819g
   Evidence: PMID 7520111
   Note: Reaction included due to orthology and bidirectional BLAST with S. cerevisiae gene, added by getModelFromHomology

36. pyruvate kinase, EC 2.7.1.40
   ADP + H+ + phosphoenolpyruvate → ATP + pyruvate  (cytoplasm)
   Genes: YALI0F09185g
   Evidence: PMID 6185493
   Note: Reaction included due to orthology and bidirectional BLAST with S. cerevisiae gene, added by getModelFromHomology

37. pyruvate decarboxylase, EC 4.1.1.-, 4.1.1.1, 4.1.1.43, 4.1.1.74
   H+ + pyruvate → acetaldehyde + CO2  (cytoplasm)
   Genes: YALI0D06930g or YALI0D10131g

38. acetaldehyde condensation, EC 4.1.1.-, 4.1.1.1, 4.1.1.43, 4.1.1.74
   2 acetaldehyde → (R)-acetoin  (cytoplasm)
   Genes: YALI0D06930g or YALI0D10131g
   Evidence: PMID 12902239

39. pyruvate decarboxylase (acetoin-forming), EC 4.1.1.-, 4.1.1.1, 4.1.1.43, 4.1.1.74
   acetaldehyde + H+ + pyruvate → (R)-acetoin + CO2  (cytoplasm)
   Genes: YALI0D06930g or YALI0D10131g
   Evidence: PMID 12902239

40. alcohol dehydrogenase, (acetaldehyde to ethanol), EC 1.1.1.1
   acetaldehyde + H+ + NADH → ethanol + NAD  (cytoplasm)
   Genes: YALI0A15147g or YALI0A16379g or YALI0D25630g or YALI0E07766g or YALI0E17787g
   Evidence: PMID 12499363

41. alcohol dehydrogenase (ethanol to acetaldehyde), EC 1.1.1.1
   ethanol + NAD → acetaldehyde + H+ + NADH  (cytoplasm)
   Genes: YALI0A15147g or YALI0A16379g or YALI0D25630g or YALI0E07766g or YALI0E17787g
   Evidence: PMID 12702265
   Note: Reaction included due to orthology with S. cerevisiae gene, added by getModelFromHomology

42. acetaldehyde dehydrogenase, EC 1.2.1.3
   acetaldehyde + H2O + NAD → acetate + H+ + NADH  (cytoplasm)
   Genes: YALI0C03025g or YALI0D07942g or YALI0E00264g or YALI0F04444g
   Note: Reaction included due to bidirectional BLAST with S. cerevisiae gene, added by getModelFromHomology

43. formaldehyde dehydrogenase, EC 1.1.1.-, 1.1.1.1, 1.1.1.284
   formaldehyde + glutathione + NAD → H+ + NADH + S-formylglutathione  (cytoplasm)
   Genes: YALI0F09603g
   Note: Reaction included due to orthology and bidirectional BLAST with S. cerevisiae gene, added by getModelFromHomology

44. glycine cleavage system, EC 1.4.4.2, 1.8.1.4, 2.1.2.10
   L-glycine + NAD + THF → 5,10-methylenetetrahydrofolate + ammonium + CO2 + NADH  (mitochondrion)
   Genes: YALI0E00242g and YALI0F02849g and YALI0D20768g and YALI0A09856g
   Note: Reaction included due to orthology and bidirectional BLAST with S. cerevisiae gene, added by getModelFromHomology, manual curated grRules

45. hexokinase (D-fructose:ATP), EC 2.7.1.1
   ATP + D-fructose → ADP + D-fructose 6-phosphate + H+  (cytoplasm)
   Genes: YALI0B22308g
   Note: Reaction included due to bidirectional BLAST with S. cerevisiae gene, added by getModelFromHomology

46. glucose-6-phosphate isomerase, EC 5.3.1.9
   D-glucose 6-phosphate ⇌ D-fructose 6-phosphate  (cytoplasm)
   Genes: YALI0F07711g
   Evidence: PMID 8435847
   Note: Reaction included due to orthology and bidirectional BLAST with S. cerevisiae gene, added by getModelFromHomology

47. phosphofructokinase, EC 2.7.1.11
   ATP + D-fructose 6-phosphate → ADP + D-fructose 1,6-bisphosphate + H+  (cytoplasm)
   Genes: YALI0D16357g and YALI0D16357g
   Evidence: PMID 3007939
   Note: Reaction included due to bidirectional BLAST with S. cerevisiae gene, added by getModelFromHomology

48. fructose-bisphosphatase, EC 3.1.3.11
   D-fructose 1,6-bisphosphate + H2O → D-fructose 6-phosphate + phosphate  (cytoplasm)
   Genes: YALI0A15972g
   Note: Reaction included due to orthology and bidirectional BLAST with S. cerevisiae gene, added by getModelFromHomology

49. hexokinase (D-glucose:ATP), EC 2.7.1.1, 2.7.1.2
   ATP + D-glucose → ADP + D-glucose 6-phosphate + H+  (cytoplasm)
   Genes: YALI0B22308g or YALI0E15488g
   Evidence: PMID 6394965
   Note: Reaction included due to bidirectional BLAST with S. cerevisiae gene, added by getModelFromHomology

50. phosphoglucomutase, EC 5.4.2.2
   D-glucose 6-phosphate ⇌ D-glucose 1-phosphate  (cytoplasm)
   Genes: YALI0E02090g
   Evidence: PMID 18042468, 8119301
   Note: Reaction included due to orthology and bidirectional BLAST with S. cerevisiae gene, added by getModelFromHomology

51. hexokinase (D-mannose:ATP), EC 2.7.1.1
   ATP + D-mannose → ADP + D-mannose 6-phosphate + H+  (cytoplasm)
   Genes: YALI0B22308g
   Note: Reaction included due to bidirectional BLAST with S. cerevisiae gene, added by getModelFromHomology

52. indole-3-pyruvate decarboxylase, EC 4.1.1.-, 4.1.1.1, 4.1.1.43, 4.1.1.74
   H+ + indole-3-pyruvate → CO2 + indol-3-ylacetaldehyde  (cytoplasm)
   Genes: YALI0D06930g or YALI0D10131g
   Evidence: PMID 12902239

53. aldehyde dehydrogenase (tryptophol, NAD), EC 1.1.1.-, 1.1.1.1, 1.1.1.284
   H+ + indol-3-ylacetaldehyde + NADH → NAD + tryptophol  (cytoplasm)
   Genes: YALI0A15147g or YALI0A16379g or YALI0D25630g or YALI0E07766g or YALI0E17787g or YALI0F09603g
   Evidence: PMID 12702265
   Note: Reaction included due to orthology with S. cerevisiae gene, added by getModelFromHomology

54. phosphoenolpyruvate carboxykinase, EC 4.1.1.49
   ATP + oxaloacetate → ADP + CO2 + phosphoenolpyruvate  (cytoplasm)
   Genes: YALI0C16995g
   Note: Reaction included due to orthology and bidirectional BLAST with S. cerevisiae gene, added by getModelFromHomology

55. phosphopentomutase, EC 5.4.2.2, 5.4.2.7
   alpha-D-ribose 1-phosphate ⇌ ribose-5-phosphate  (cytoplasm)
   Genes: YALI0E02090g or YALI0E02244g
   Note: Reaction included due to orthology and bidirectional BLAST with S. cerevisiae gene, added by getModelFromHomology

56. pyruvate dehydrogenase, EC 1.2.4.1, 1.8.1.4, 2.3.1.12
   CoA + NAD + pyruvate → acetyl-CoA + CO2 + NADH  (mitochondrion)
   Genes: YALI0E27005g and YALI0F20702g and YALI0D20768g and YALI0B09845g and YALI0D23683g
   Evidence: PMID 8433986
   Note: Reaction included due to orthology and bidirectional BLAST with S. cerevisiae gene, added by getModelFromHomology, manual curated grRules

57. tetrahydrofolate aminomethyltransferase, EC 1.4.4.2, 1.8.1.4, 2.1.2.10
   5,10-methenyl-THF + H2O → 5-formyltetrahydrofolic acid + H+  (mitochondrion)
   Genes: YALI0E00242g and YALI0F02849g and YALI0D20768g and YALI0A09856g
   Note: Reaction included due to orthology and bidirectional BLAST with S. cerevisiae gene, added by getModelFromHomology, manual curated grRules

58. UDPglucose 4-epimerase, EC 5.1.3.2, 5.1.3.3
   UDP-D-glucose ⇌ UDP-D-galactose  (cytoplasm)
   Genes: YALI0E26829g
   Note: Reaction included due to orthology and bidirectional BLAST with S. cerevisiae gene, added by getModelFromHomology

59. glycine-cleavage complex (lipoamide), EC 1.4.4.2, 1.8.1.4, 2.1.2.10
   H+ + L-glycine + lipoamide → CO2 + S(8)-aminomethyldihydrolipoamide  (mitochondrion)
   Genes: YALI0E00242g and YALI0F02849g and YALI0D20768g and YALI0A09856g
   Note: Reaction included due to orthology and bidirectional BLAST with S. cerevisiae gene, added by getModelFromHomology, manual curated grRules

60. glycine-cleavage system (lipoamide), EC 1.4.4.2, 1.8.1.4, 2.1.2.10
   S(8)-aminomethyldihydrolipoamide + THF → 5,10-methylenetetrahydrofolate + ammonium + dihydrolipoamide  (mitochondrion)
   Genes: YALI0E00242g and YALI0F02849g and YALI0D20768g and YALI0A09856g
   Note: Reaction included due to orthology and bidirectional BLAST with S. cerevisiae gene, added by getModelFromHomology, manual curated grRules

61. glycine-cleavage complex (lipoamide), EC 1.2.4.2, 1.4.4.2, 1.8.1.4, 2.1.2.10, 2.3.1.61
   dihydrolipoamide + NAD → H+ + lipoamide + NADH  (mitochondrion)
   Genes: YALI0E00242g and YALI0F02849g and YALI0D20768g and YALI0A09856g
   Note: Reaction included due to orthology and bidirectional BLAST with S. cerevisiae gene, added by getModelFromHomology, manual curated grRules

62. oxoglutarate dehydrogenase (lipoamide), EC 1.2.4.2, 1.8.1.4, 2.3.1.61
   2-oxoglutarate + H+ + lipoamide → CO2 + S(8)-succinyldihydrolipoamide  (mitochondrion)
   Genes: YALI0E16929g and YALI0D20768g and YALI0E33517g
   Evidence: PMID 10224250
   Note: Reaction included due to bidirectional BLAST with S. cerevisiae gene, added by getModelFromHomology

63. oxoglutarate dehydrogenase (dihydrolipoamide S-succinyltransferase), EC 1.2.4.2, 1.8.1.4, 2.3.1.61
   CoA + S(8)-succinyldihydrolipoamide → dihydrolipoamide + succinyl-CoA  (mitochondrion)
   Genes: YALI0E16929g and YALI0D20768g and YALI0E33517g
   Evidence: PMID 2178788
   Note: Reaction included due to bidirectional BLAST with S. cerevisiae gene, added by getModelFromHomology

64. glycine-cleavage complex (lipoylprotein), EC 1.4.4.2, 1.8.1.4, 2.1.2.10
   H+ + L-glycine + lipoylprotein → CO2 + S(8)-aminomethyldihydrolipoylprotein  (mitochondrion)
   Genes: YALI0E00242g and YALI0F02849g and YALI0D20768g and YALI0A09856g
   Note: Reaction included due to orthology and bidirectional BLAST with S. cerevisiae gene, added by getModelFromHomology, manual curated grRules

65. glycine-cleavage complex (lipoylprotein), EC 1.4.4.2, 1.8.1.4, 2.1.2.10
   S(8)-aminomethyldihydrolipoylprotein + THF → 5,10-methylenetetrahydrofolate + ammonium + dihydrolipoylprotein  (mitochondrion)
   Genes: YALI0E00242g and YALI0F02849g and YALI0D20768g and YALI0A09856g
   Note: Reaction included due to orthology and bidirectional BLAST with S. cerevisiae gene, added by getModelFromHomology, manual curated grRules

66. glycine-cleavage complex (lipoylprotein), EC 1.4.4.2, 1.8.1.4, 2.1.2.10
   dihydrolipoylprotein + NAD → H+ + lipoylprotein + NADH  (mitochondrion)
   Genes: YALI0E00242g and YALI0F02849g and YALI0D20768g and YALI0A09856g
   Note: Reaction included due to orthology and bidirectional BLAST with S. cerevisiae gene, added by getModelFromHomology, manual curated grRules

67. phosphofructokinase (s7p), EC 2.7.1.11
   ATP + sedoheptulose 7-phosphate → ADP + H+ + sedoheptulose 1,7-bisphosphate  (cytoplasm)
   Genes: YALI0D16357g and YALI0D16357g
   Note: Reaction included due to bidirectional BLAST with S. cerevisiae gene, added by getModelFromHomology

68. sedoheptulose bisphosphatase, EC 3.1.3.37
   sedoheptulose 1,7-bisphosphate → phosphate + sedoheptulose 7-phosphate  (cytoplasm)
   Genes: YALI0D09229g
   Evidence: PMID 21663798, 22672422
   Note: Reaction included due to orthology and bidirectional BLAST with S. cerevisiae gene, added by getModelFromHomology

Genes: YALI0D06930g, YALI0D10131g, YALI0F05962g, YALI0A15147g, YALI0A16379g, YALI0D25630g, YALI0E07766g, YALI0E17787g, YALI0F09603g, YALI0A15906g, YALI0B07117g, YALI0B21780g, YALI0C09119g, YALI0C13508g, YALI0D04092g, YALI0E18348g, YALI0F06974g, YALI0F18590g, YALI0C03025g, YALI0D07942g, YALI0E00264g, YALI0F04444g, YALI0E26004g, YALI0B02728g, YALI0F16819g, YALI0A15972g, YALI0F07711g, YALI0C06369g, YALI0E00242g, YALI0F02849g, YALI0D20768g, YALI0A09856g, YALI0B22308g, YALI0E15488g, YALI0E16929g, YALI0E33517g, YALI0C16995g, YALI0D16357g, YALI0E02090g, YALI0D12400g, YALI0E02244g, YALI0E27005g, YALI0F20702g, YALI0B09845g, YALI0D23683g, YALI0F09185g, YALI0F05214g, YALI0E26829g, YALI0D09229g

Subsystem: Glycolysis